Citric acid cycle in Salmonella enterica subsp enterica serovar Infantis str SARB27
Subsystem of AGORA2 Salmonella enterica subsp enterica serovar Infantis str SARB27, a genome-scale metabolic model of Salmonella enterica subsp enterica serovar Infantis str SARB27, version 2.01. It holds 23 reactions and 40 genes.

reaction | equation | compartment | EC | gene rule | PMID
ACONTa: aconitase (half-reaction A, Citrate hydro-lyase) | Citrate <-> cis-Aconitate + Water | cytosol | 4.2.1.3 | SEENIN0B_RS07655 or (SEENIN0B_RS13375 and (WP_000099466.1 or SEENIN0B_RS13375)) | -
ACONTb: aconitase (half-reaction B, Isocitrate hydro-lyase) | cis-Aconitate + Water <-> Isocitrate | cytosol | 4.2.1.3 | SEENIN0B_RS07655 or ((SEENIN0B_RS13375 or WP_000099466.1) and SEENIN0B_RS13375) | -
ICDHxi: isocitrate dehydrogenase NAD irreversible | Isocitrate + Nicotinamide adenine dinucleotide -> 2-Oxoglutarate + Carbon dioxide + Nicotinamide adenine dinucleotide - reduced | cytosol | - | - | -
r0163c: 2-oxoglutarate dehydrogenase | 2-Oxoglutarate + proton + Thiamine diphosphate -> 3-Carboxy-1-hydroxypropyl-ThPP + Carbon dioxide | cytosol | 1.2.4.2 | 596155.6.761_11.peg or 596155.6.762_12.peg | -
3CARLPDH: 3-Carboxy-1-hydroxypropyl-ThPP:lipoamide | 3-Carboxy-1-hydroxypropyl-ThPP + lipoamide <-> S-Succinyldihydrolipoamide + Thiamine diphosphate | cytosol | 1.2.4.2 | 596155.6.761_11.peg or 596155.6.762_12.peg | -
ICDHy: Isocitrate Dehydrogenase (NADP) | Isocitrate + Nicotinamide adenine dinucleotide phosphate -> 2-Oxoglutarate + Carbon dioxide + Nicotinamide adenine dinucleotide phosphate - reduced | cytosol | 1.1.1.42 | 596155.6.1938_7.peg | -
ICL: Isocitrate lyase | Isocitrate -> glyoxylate + Succinate | cytosol | 4.1.3.1 | 596155.6.4288_41.peg | -
SUCD1i: succinate dehydrogenase | Flavin adenine dinucleotide oxidized + Succinate -> Flavin adenine dinucleotide reduced + Fumarate | cytosol | - | - | -
FRD2: fumarate reductase | Fumarate + Menaquinol 8 -> Menaquinone 8 + Succinate | cytosol | 1.3.99.1 | 596155.6.4472_26.peg or 596155.6.4473_24.peg or 596155.6.760_23.peg | -
SUCDimq: succinate dehydrogenase (irreversible) (menaquinone8) | Menaquinone 8 + Succinate -> Fumarate + Menaquinol 8 | cytosol | - | 596155.6.757_29.peg or 596155.6.758_33.peg | -
FRD3: fumarate reductase | 2-Demethylmenaquinol 8 + Fumarate -> 2-Demethylmenaquinone 8 + Succinate | cytosol | 1.3.99.1 | 596155.6.4472_26.peg or 596155.6.4473_24.peg or 596155.6.760_23.peg | -
SUCDi: succinate dehydrogenase (irreversible) | Ubiquinone-8 + Succinate -> Fumarate + Ubiquinol-8 | cytosol | 1.3.5.2 | 596155.6.757_29.peg or 596155.6.758_33.peg | -
FRD7: fumarate reductase | Fumarate + Ubiquinol-8 -> Ubiquinone-8 + Succinate | cytosol | 1.3.99.1 | - | -
SUCOAS: succinyl-CoA synthetase (ADP-forming) | ATP + Coenzyme A + Succinate <-> ADP + hydrogenphosphate + Succinyl-CoA | cytosol | 6.2.1.5 | 596155.6.763_21.peg or 596155.6.764_20.peg | -
r0556ci: succinyl-CoA:enzyme N6-(dihydrolipoyl)lysine S-succinyltransferase, irreversible | dihydrolipoamide + Succinyl-CoA -> S-Succinyldihydrolipoamide + Coenzyme A | cytosol | - | 596155.6.761_11.peg or 596155.6.762_12.peg | -
FUM: Fumarase | Fumarate + Water <-> L-malate | cytosol | 4.2.1.2 | 596155.6.1689_36.peg or 596155.6.1690_36.peg or 596155.6.1691_34.peg or 596155.6.4420_35.peg or 596155.6.4457_36.peg | -
MDH: Malate Dehydrogenase | L-malate + Nicotinamide adenine dinucleotide <-> proton + Nicotinamide adenine dinucleotide - reduced + Oxaloacetate | cytosol | 1.1.1.299, 1.1.1.37 | 596155.6.3463_38.peg | -
OAACLi: ITP oxaloacetate carboxy lyase adding ITP phosphoenolpyruvate forming, irreversible | ITP(3-) + Oxaloacetate -> Carbon dioxide + IDP(3-) + Phosphoenolpyruvate | cytosol | - | SEENIN0B_RS24380 or WP_001663144.1 | -
OAASr: Oxaloacetate synthase, reversible | Citrate + Coenzyme A + proton <-> Acetyl-CoA + Water + Oxaloacetate | cytosol | 2.3.3.1, 2.3.3.3, 4.1.3.7 | 596155.6.756.peg | -
PPCK: phosphoenolpyruvate carboxykinase | ATP + Oxaloacetate -> ADP + Carbon dioxide + Phosphoenolpyruvate | cytosol | 4.1.1.49 | 596155.6.3600_20.peg or 596155.6.3601_20.peg | -
ME1: malic enzyme (NAD) | L-malate + Nicotinamide adenine dinucleotide -> Carbon dioxide + Nicotinamide adenine dinucleotide - reduced + Pyruvate | cytosol | 1.1.1.38 | WP_000450511.1 or SEENIN0B_RS14135 | -
CITL: Citrate Lyase | Citrate -> Acetate + Oxaloacetate | cytosol | 4.1.3.6 | (SEENIN0B_RS09890 or SEENIN0B_RS07185) or (SEENIN0B_RS09885 or SEENIN0B_RS07190) or (SEENIN0B_RS07180 or SEENIN0B_RS09895) | -
SUCD4: succinate dehyrdogenase | Flavin adenine dinucleotide reduced + Ubiquinone-8 <-> Flavin adenine dinucleotide oxidized + Ubiquinol-8 | cytosol | 1.3.99.1 | ((WP_000775561.1 or SEENIN0B_RS10380 or SEENIN0B_RS27370) and (SEENIN0B_RS10385 or SEENIN0B_RS27365)) or SEENIN0B_RS10370 or SEENIN0B_RS10375 | -